Vitamin A metabolism in Streptococcus agalactiae GB00933
Subsystem of AGORA2 Streptococcus agalactiae GB00933, a genome-scale metabolic model of Streptococcus agalactiae GB00933, version 2.01. It holds 4 reactions and 6 genes.

1. Retinol Dehydrogenase (All-Trans), EC 1.1.1.1, 1.1.1.105
   NAD+ + All-trans-Retinol <=> H+ + NADH + All-trans-Retinal  (cytosol)
   Genes: SAG0364_RS115095 or QOR44_RS07990 [WP_001200719.1] or SAG0364_RS115100

2. Retinol Isomerase (11-Cis), EC 5.2.1.7
   All-trans-Retinol <=> 11-cis-retinol  (cytosol)
   Genes: tpiA [WP_000087883.1]

3. Long-Chain-Alcohol O-Fatty-Acyltransferase, EC 2.3.1.75, 2.3.1.76, 2.3.1.135
   Palmitoyl-CoA (n-C16:0CoA) + 11-cis-retinol <=> 11-Cis-Retinyl-Palmitate + CoA  (cytosol)
   Genes: WP_032456148.1 or SAG0364_RS116750

4. Acyl-CoA:retinol O-acyltransferase
   Acyl coenzyme A + All-trans-Retinol <=> Retinyl Ester + CoA + H+  (cytosol)
   Genes: SAG0364_RS116750 or WP_032456148.1

Genes: WP_032456148.1, SAG0364_RS116750, SAG0364_RS115095, QOR44_RS07990, SAG0364_RS115100, tpiA